MetaCyc:heme b biosynthesis I (aerobic) in Arabidopsis thaliana
Subsystem of Model Exported from COBRA Toolbox (emilpaulitz/PCM), a genome-scale metabolic model of Arabidopsis thaliana. It holds 4 reactions and 3 genes.

1. protoporphyrinogen-IX:oxygen oxidoreductase (R03222), EC 1.3.3.4
   3 O2, oxygen + Protoporphyrinogen_IX => 3 Hydrogen peroxide + Protoporphyrin  (chloroplast)
   Rhea 25576, 25577; KEGG R03222; MetaNetX MNXR195547

2. protoheme ferro-lyase (protoporphyrin-forming) (R00310), EC 4.98.1.1
   Protoporphyrin + Fe2+ <=> 2 H+, proton + Heme  (chloroplast)
   Genes: FC1 or FC2
   Rhea 22584, 22585; KEGG R00310; MetaNetX MNXR99471

3. uroporphyrinogen III decarboxylase d0 (UPPD_h), EC 4.1.1.37
   4 H+, proton + Uroporphyrinogen_III => 4 CO2, carbon dioxide + Coproporphyrinogen_III  (chloroplast)
   Rhea 19865, 19866; KEGG R03197; MetaNetX MNXR105140

4. coproporphyrinogen III oxidase d0 (CPPGO_h), EC 1.3.3.3
   O2, oxygen + 2 H+, proton + Coproporphyrinogen_III => 2 H2O, water + 2 CO2, carbon dioxide + Protoporphyrinogen_IX  (chloroplast)
   Genes: KI387_001950
   Rhea 18257, 18258; KEGG R03220; MetaNetX MNXR96880

Genes: KI387_001950, FC1, FC2